Cardiolipin Biosynthesis CL(16:1(9Z)/14:0(3-OH)/16:1(9Z)/14:0(3-OH)) (SMP0672843)

Organism: Escherichia coli K-12
Category: Metabolite Pathway / Metabolic
Propagated by homology from SMP0641442

Summary:
Phospholipids are membrane components in E. coli. The major phospholipids of E. coli are phosphatidylethanolamine, phosphatidylglycerol, and cardiolipin. All phospholipids contain sn-glycerol-3-phosphate esterified with fatty acids at the sn-1 and sn-2 positions. The reaction starts from a glycerone phosphate (dihydroxyacetone phosphate) produced in glycolysis. The glycerone phosphate is transformed into an sn-glycerol 3-phosphate (glycerol 3 phosphate) by NADPH-driven glycerol-3-phosphate dehydrogenase. sn-Glycerol 3-phosphate is transformed to a 1-acyl-sn-glycerol 3-phosphate (lysophosphatidic acid). This can be achieved by an sn-glycerol-3-phosphate acyltransferase that interacts either with a long-chain acyl-CoA or with an acyl-[acp]. The 1-acyl-sn-glycerol 3-phosphate is transformed into a 1,2-diacyl-sn-glycerol 3-phosphate (phosphatidic acid) through a 1-acylglycerol-3-phosphate O-acyltransferase. This compound is then converted into a CPD-diacylglycerol through a CTP phosphatidate cytididyltransferase. CPD-diacylglycerol can be transformed either into an L-1-phosphatidylserine or an L-1-phosphatidylglycerol-phosphate through a phosphatidylserine synthase or a phosphatidylglycerophosphate synthase, respectively. The L-1-phosphatidylserine transforms into L-1-phosphatidylethanolamine through a phosphatidylserine decarboxylase. On the other hand, L-1-phosphatidylglycerol-phosphate gets transformed into an L-1-phosphatidyl-glycerol through a phosphatidylglycerophosphatase. These 2 products combine to produce a cardiolipin and an ethanolamine. The L-1 phosphatidyl-glycerol can also interact with cardiolipin synthase resulting in a glycerol and a cardiolipin.

References:
PMID 8041620, PMID 9278503, PMID 16738553, PMID 10074094, PMID 6251087, PMID 6997313, PMID 1557036, PMID 2995358